One subsystem of bin22.mdl (vicru93/Community-scale-metabolic-modelling-in-AD), a genome-scale metabolic model of an organism or community that the file does not name: 4 reactions and 9 genes.
The model file names no subsystems; reactions are grouped by the subsystem or pathway that their identifiers have in BiGG, VMH, KEGG or MetaCyc, so a group may be only a fragment of its pathway.

1. 2-phenylacetamide amidohydrolase, EC 3.5.1.4
   H2O + H+ + 2-Phenylacetamide ⇌ NH3 + PACT  (cytosol)
   Genes: bin22.fa_assembly.RAST.CDS.2079

2. acetaldehyde:NAD+ oxidoreductase (CoA-acetylating), EC 1.2.1.10
   NAD + CoA + Acetaldehyde ⇌ NADH + Acetyl-CoA + H+  (cytosol)
   Genes: bin22.fa_assembly.RAST.CDS.1644 and bin22.fa_assembly.RAST.CDS.1644_mRNA

3. (S)-3-hydroxyacyl-CoA:NAD+ oxidoreductase, EC 1.1.1.157, 1.1.1.35
   NAD + 4 H+ + (3S)-3-Hydroxyadipyl-CoA ⇌ NADH + 3-Oxoadipyl-CoA  (cytosol)
   Genes: bin22.fa_assembly.RAST.CDS.1973

4. L-Phenylalanine:2-oxoglutarate aminotransferase, EC 2.6.1.9, 2.6.1.5, 2.6.1.57, 2.6.1.1, 2.6.1.58
   2-Oxoglutarate + L-Phenylalanine ⇌ L-Glutamate + Phenylpyruvate  (cytosol)
   Genes: (bin22.fa_assembly.RAST.CDS.615_mRNA and bin22.fa_assembly.RAST.CDS.576 and bin22.fa_assembly.RAST.CDS.615) or (bin22.fa_assembly.RAST.CDS.1879 and bin22.fa_assembly.RAST.CDS.1879_mRNA)

Genes: bin22.fa_assembly.RAST.CDS.2079, bin22.fa_assembly.RAST.CDS.1644, bin22.fa_assembly.RAST.CDS.1644_mRNA, bin22.fa_assembly.RAST.CDS.1973, bin22.fa_assembly.RAST.CDS.615_mRNA, bin22.fa_assembly.RAST.CDS.576, bin22.fa_assembly.RAST.CDS.615, bin22.fa_assembly.RAST.CDS.1879, bin22.fa_assembly.RAST.CDS.1879_mRNA

Subsystem: Phenylalanine metabolism